One subsystem of EMBL GEMs Enterococcus dispar ATCC 51266, a genome-scale metabolic model of Enterococcus dispar ATCC 51266: 7 reactions and 6 genes.
The model file names no subsystems; reactions are grouped by the subsystem or pathway that their identifiers have in BiGG, VMH, KEGG or MetaCyc, so a group may be only a fragment of its pathway.

- ATP + L-Glutamate + Ammonium => ADP + L-Glutamine + H+ + Phosphate in the cytosol. Glutamine synthetase (EC 6.3.1.2), encoded by glnA.
- L-Glutamine + H2O => L-Glutamate + Ammonium in the cytosol. Glutaminase (EC 6.3.5.5), encoded by glsA.
- L-Glutamate + H+ => 4-Aminobutanoate + CO2 in the cytosol. Glutamate Decarboxylase (EC 4.1.1.15), encoded by gad.
- L-Glutamate + H2O + NAD+ => 2-Oxoglutarate + H+ + NADH + Ammonium in the cytosol. Glutamate dehydrogenase  NAD (EC 1.4.1.4), encoded by gdhA.
- L-Glutamate + H2O + NADP+ <=> 2-Oxoglutarate + H+ + NADPH + Ammonium in the cytosol. Glutamate dehydrogenase (NADP) (EC 1.4.1.4), encoded by gdhA.
- 2-Oxoglutarate + L-Glutamine + H+ + NADH => 2 L-Glutamate + NAD+ in the cytosol. Glutamate synthase  NADH2 (EC 1.4.1.14), encoded by RK01_RS06535.
- 2-Oxoglutarate + L-Glutamine + H+ + NADPH => 2 L-Glutamate + NADP+ in the cytosol. Glutamate synthase (NADPH) (EC 1.4.1.13), encoded by RK01_RS06535 and WP_016172503.1.

Subsystem: Glutamate metabolism